Path2Models BMID000000141604: Arachidonic acid metabolism
Organism: Salinispora tropica (strain ATCC BAA-916 / DSM 44818 / CNB-440)
1 reaction and 2 genes.
The model assigns no subsystems; reactions are grouped by the KEGG pathway of their KEGG reaction, so a group may be only a fragment of its pathway. Arrows are two-way because the pipeline did not curate directions.

1. (5-Glutamyl)-peptide:amino-acid 5-glutamyltransferase (MNXR59551_i), EC 2.3.2.2
   H(+) + an L-amino acid + leukotriene C4 <-> 5-L-glutamyl amino acid + leukotriene D4  (intracellular)
   Genes: ggt or MetaCyc_GI49_2480_MONOMER
   KEGG R03867

Genes: ggt, MetaCyc_GI49_2480_MONOMER